Path2Models BMID000000142145: Reactions with no subsystem (part 1 of 3)
Organism: Chlamydia trachomatis L2/434/Bu(i)
356 reactions and 137 genes.

reaction | equation | compartment | EC | gene rule | PMID
MNXR22800_i | 2 a biotinylated [BCCP monomer] ⇌ a biotinylated [BCCP dimer] | intracellular | - | - | -
MNXR63875_i | a biotinylated [BCCP dimer] + malonyl-CoA ⇌ a carboxylated-biotinylated [BCCP dimer] + acetyl-CoA(4-) | intracellular | 6.4.1.2 | MetaCyc_GJU4_279_MONOMER or MetaCyc_GJU4_307_MONOMER | -
MNXR20175_i | H(+) + a carboxylated-biotinylated [BCCP dimer] + ADP + phosphate ⇌ ATP + bicarbonate + a biotinylated [BCCP dimer] | intracellular | 6.3.4.14 | MetaCyc_GJU4_128_MONOMER | -
MNXR61852_i | H(+) + ADP + phosphate + malonyl-CoA ⇌ acetyl-CoA(4-) + ATP + bicarbonate | intracellular | 6.4.1.2 | MetaCyc_GJU4_127_MONOMER or MetaCyc_GJU4_279_MONOMER or MetaCyc_GJU4_307_MONOMER | -
MNXR6776_i | oxaloacetate + phosphate ⇌ bicarbonate + phosphoenolpyruvate | intracellular | 4.1.1.31 | - | -
MNXR62608_i | CO(2) + phosphoenolpyruvate + IDP ⇌ ITP(3-) + oxaloacetate | intracellular | 4.1.1.32 | MetaCyc_GJU4_751_MONOMER | -
MNXR37177_i | a quinone + (S)-malate ⇌ a quinol + oxaloacetate | intracellular | 1.1.5.4 | MetaCyc_GJU4_397_MONOMER | -
MNXR61613_i | pyruvate + 3'-phospho-L-histidine ⇌ a [protein]-L-histidine + phosphoenolpyruvate | intracellular | 2.7.3.9 | MetaCyc_GJU4_355_MONOMER | -
MNXR61943_i | H(+) + acetyl-CoA(4-) + NADPH + malonyl-CoA ⇌ CoA + CO(2) + oleate + NADP(+) | intracellular | 2.3.1.85 | MetaCyc_GJU4_863_MONOMER | -
MNXR63219_i | H(+) + a 2(R)-hydroperoxy fatty acid ⇌ CO(2) + H2O + fatty aldehyde | intracellular | - | - | -
MNXR4550_i: pyruvate carboxy-lyase (acetaldehyde-forming) | H(+) + pyruvate ⇌ CO(2) + acetaldehyde | intracellular | 4.1.1.1, 4.1.1.7, 4.1.1.72, 4.1.1.74, 4.1.1.82 | MetaCyc_GJU4_89_MONOMER | -
MNXR63891_i | 2-amino-3-hydroxybutanoic acid ⇌ glycine + acetaldehyde | intracellular | 4.1.2.5 | MetaCyc_GJU4_458_MONOMER | -
MNXR22261_i | H(+) + 2-iminoacetate + hydrogen peroxide ⇌ glycine + dioxygen | intracellular | 1.4.3.19 | - | -
MNXR20389_i | glycine + a [glycine-cleavage complex H protein] N6-lipoyl-L-lysine ⇌ a [glycine-cleavage complex H protein] N6-aminomethyldihydrolipoyl-L-lysine + CO(2) | intracellular | 1.4.4.2 | - | -
MNXR20390_i | a [glycine-cleavage complex H protein] N6-aminomethyldihydrolipoyl-L-lysine + (6S)-5,6,7,8-tetrahydrofolate ⇌ a [glycine-cleavage complex H protein] N6-dihydrolipoyl-L-lysine + NH4(+) + (6R)-5,10-methylenetetrahydrofolate | intracellular | 2.1.2.10 | - | -
MNXR23378_i | H(+) + NADH(2-) + a [glycine-cleavage complex H protein] N6-lipoyl-L-lysine ⇌ a [glycine-cleavage complex H protein] N6-dihydrolipoyl-L-lysine + NAD(+) | intracellular | 1.8.1.4 | MetaCyc_GJU4_588_MONOMER | -
MNXR22552_i | NADH(2-) + CO(2) + D-ribulose 5-phosphate(2-) ⇌ 6-phosphonatooxy-D-gluconate + NAD(+) | intracellular | 1.1.1.- | - | -
MNXR61625_i | CoA + 2-oxoglutarate + NAD(+) ⇌ NADH(2-) + CO(2) + succinyl-CoA | intracellular | - | MetaCyc_GJU4_57_MONOMER | -
MNXR64187_i | ADP + phosphate + succinyl-CoA ⇌ CoA + succinate(2-) + ATP | intracellular | 6.2.1.5 | MetaCyc_GJU4_874_MONOMER or MetaCyc_GJU4_875_MONOMER | -
MNXR64188_i | H(+) + CoA + succinate(2-) + GTP ⇌ GDP(2-) + phosphate + succinyl-CoA | intracellular | 6.2.1.4 | MetaCyc_GJU4_874_MONOMER or MetaCyc_GJU4_875_MONOMER | -
MNXR63852_i | H(+) + a [2-oxoglutarate dehydrogenase E2 protein] N6-dihydrolipoyl-L-lysine + succinyl-CoA ⇌ CoA + a [2-oxoglutarate dehydrogenase E2 protein] N6-S-succinyldihydrolipoyl-L-lysine | intracellular | 2.3.1.61 | MetaCyc_GJU4_57_MONOMER | -
MNXR19607_i | 2 H(+) + a [2-oxoglutarate dehydrogenase E2 protein] N6-lipoyl-L-lysine + 2-oxoglutarate ⇌ a [2-oxoglutarate dehydrogenase E2 protein] N6-S-succinyldihydrolipoyl-L-lysine + CO(2) | intracellular | 1.2.4.2 | MetaCyc_GJU4_57_MONOMER or MetaCyc_GJU4_89_MONOMER | -
MNXR14641_i: 2-oxo-acid carboxy-lyase (aldehyde-forming) | H(+) + a 2-oxocarboxylate ⇌ CO(2) + aldehyde | intracellular | 4.1.1.1 | MetaCyc_GJU4_89_MONOMER | -
MNXR61944_i | H(+) + NADH(2-) + acetyl-CoA(4-) + NADPH + malonyl-CoA ⇌ CoA + CO(2) + acyl-CoA + NADP(+) + NAD(+) | intracellular | 2.3.1.86 | MetaCyc_GJU4_863_MONOMER | -
MNXR10704_i: Acyl-CoA hydrolase | H2O + acyl-CoA ⇌ H(+) + CoA + fatty acid anion | intracellular | 3.1.2.18, 3.1.2.19, 3.1.2.20 | MetaCyc_GJU4_566_MONOMER | -
MNXR37414_i | H(+) + a pimelyl-[acp] + L-alanine zwitterion ⇌ 8-amino-7-oxononanoic acid zwitterion + CO(2) + holo-[acyl-carrier protein] | intracellular | 2.3.1.47 | MetaCyc_GJU4_826_MONOMER | -
MNXR38093_i | H(+) + UDP-2,3-bis(3-hydroxytetradecanoyl)-D-glucosamine(2-) + holo-[acyl-carrier protein] ⇌ UDP-3-O-[(3R)-3-hydroxytetradecanoyl]-D-glucosamine(1-) + an (3R)-3-hydroxymyristoyl-[acp] | intracellular | 2.3.1.191 | MetaCyc_GJU4_257_MONOMER | -
MNXR23879_i | H2O + a trans tetradec-2-enoyl-[acp] ⇌ an (3R)-3-hydroxymyristoyl-[acp] | intracellular | 4.2.1.59 | MetaCyc_GJU4_563_MONOMER or MetaCyc_GJU4_863_MONOMER | -
MNXR23878_i | H(+) + NADPH + a 3-oxo-myristoyl-[acp] ⇌ NADP(+) + an (3R)-3-hydroxymyristoyl-[acp] | intracellular | 1.1.1.100 | MetaCyc_GJU4_251_MONOMER or MetaCyc_GJU4_863_MONOMER | -
MNXR38095_i | UDP-N-acetyl-alpha-D-glucosamine(2-) + an (3R)-3-hydroxymyristoyl-[acp] ⇌ UDP-3-O-[(3R)-3-hydroxytetradecanoyl]-N-acetyl-alpha-D-glucosamine + holo-[acyl-carrier protein] | intracellular | 2.3.1.129 | MetaCyc_GJU4_562_MONOMER | -
MNXR37413_i | a 3-oxo-pimelyl-[acp] methyl ester + CO(2) + holo-[acyl-carrier protein] ⇌ a glutaryl-[acp] methyl ester + a malonyl-[acp] | intracellular | 2.3.1.41 | - | -
MNXR21508_i | H(+) + an enoylglutaryl-[acp] methyl ester + NADPH ⇌ a glutaryl-[acp] methyl ester + NADP(+) | intracellular | 1.3.1.10 | - | -
RXN-14014 | (4S)-4-hydroxy-2,3,4,5-tetrahydro-(2S)-dipicolinate + NADPH + H(+) ⇌ (S)-2,3,4,5-tetrahydrodipicolinate(2-) + NADP(+) + H2O | intracellular | - | MetaCyc_GJU4_385_MONOMER | -
MNXR62989_i | H(+) + NADPH + 3-oxo-docosapentaenoyl-CoA ⇌ NADP(+) + 3-hydroxy-docosapentaenoyl-CoA | intracellular | 1.1.1.100 | MetaCyc_GJU4_251_MONOMER | -
MNXR5632_i | H(+) + oxalatosuccinate(3-) + NADPH ⇌ D-threo-isocitrate(3-) + NADP(+) | intracellular | 1.1.1.-, 1.1.1.42 | - | -
MNXR444_i | H2O + cis-aconitate(3-) ⇌ D-threo-isocitrate(3-) | intracellular | 4.2.1.3 | - | -
MNXR3069_i | D-threo-isocitrate(3-) + NADP(+) ⇌ CO(2) + 2-oxoglutarate + NADPH | intracellular | 1.1.1.42 | - | -
MNXR55423_i: R09094 | H(+) + formate ⇌ CO(2) + H2 | intracellular | - | - | -
MNXR61463_i | H(+) + 3-methyl-2-oxobutanoate + an [apo BCAA dehydrogenase E2 protein] N6-lipoyl-L-lysine ⇌ an [apo BCAA dehydrogenase E2 protein] N6-S-[2-methylpropanoyl]dihydrolipoyl-L-lysine + CO(2) | intracellular | 1.2.4.4 | MetaCyc_GJU4_360_MONOMER | -
MNXR19382_i | isobutyryl-CoA + an [apo BCAA dehydrogenase E2 protein] N6-dihydrolipoyl-L-lysine ⇌ an [apo BCAA dehydrogenase E2 protein] N6-S-[2-methylpropanoyl]dihydrolipoyl-L-lysine + CoA | intracellular | 2.3.1.168 | MetaCyc_GJU4_360_MONOMER | -
MNXR24112_i | H(+) + pyruvate + a [pyruvate dehydrogenase E2 protein] N6-lipoyl-L-lysine ⇌ CO(2) + a [pyruvate dehydrogenase E2 protein] N6-S-acetyldihydrolipoyl-L-lysine | intracellular | 1.2.4.1 | MetaCyc_GJU4_259_MONOMER or MetaCyc_GJU4_260_MONOMER or MetaCyc_GJU4_261_MONOMER | -
MNXR62612_i | Thiamine diphosphate + a [pyruvate dehydrogenase E2 protein] N6-S-acetyldihydrolipoyl-L-lysine ⇌ a [pyruvate dehydrogenase E2 protein] N6-lipoyl-L-lysine + 2-Hydroxyethyl-ThPP | intracellular | - | MetaCyc_GJU4_259_MONOMER or MetaCyc_GJU4_260_MONOMER or MetaCyc_GJU4_261_MONOMER | -
MNXR24110_i | H(+) + NADH(2-) + a [pyruvate dehydrogenase E2 protein] N6-lipoyl-L-lysine ⇌ a [pyruvate dehydrogenase E2 protein] N6-dihydrolipoyl-L-lysine + NAD(+) | intracellular | 1.8.1.4 | MetaCyc_GJU4_259_MONOMER or MetaCyc_GJU4_260_MONOMER or MetaCyc_GJU4_261_MONOMER or MetaCyc_GJU4_588_MONOMER | -
MNXR24111_i | CoA + a [pyruvate dehydrogenase E2 protein] N6-S-acetyldihydrolipoyl-L-lysine ⇌ a [pyruvate dehydrogenase E2 protein] N6-dihydrolipoyl-L-lysine + acetyl-CoA(4-) | intracellular | 2.3.1.12 | MetaCyc_GJU4_259_MONOMER or MetaCyc_GJU4_260_MONOMER or MetaCyc_GJU4_261_MONOMER | -
MNXR61851_i | CoA + acetoacetyl-CoA ⇌ 2 acetyl-CoA(4-) | intracellular | 2.3.1.9 | - | -
MNXR19386_i | CoA + CO(2) + an acetoacetyl-[acp] ⇌ acetyl-CoA(4-) + a malonyl-[acp] | intracellular | 2.3.1.180 | MetaCyc_GJU4_253_MONOMER or MetaCyc_GJU4_819_MONOMER | -
MNXR62388_i | a 3-oxo-glutaryl-[acp] methyl ester + CoA + CO(2) ⇌ a malonyl-[acp] + malonyl-CoA methyl ester | intracellular | 2.3.1.180 | - | -
MNXR62017_i | H(+) + holo-[acyl-carrier protein] + malonyl-CoA ⇌ CoA + a malonyl-[acp] | intracellular | 2.3.1.39 | MetaCyc_GJU4_252_MONOMER or MetaCyc_GJU4_863_MONOMER | -
MNXR47463_i | CO(2) + an acetoacetyl-[acp] + holo-[acyl-carrier protein] ⇌ acetyl-[acyl-carrier protein] + a malonyl-[acp] | intracellular | 2.3.1.41 | MetaCyc_GJU4_253_MONOMER or MetaCyc_GJU4_819_MONOMER or MetaCyc_GJU4_863_MONOMER | -
MNXR37884_i | CO(2) + a 3-oxo-myristoyl-[acp] + holo-[acyl-carrier protein] ⇌ a dodecanoyl-[acp] + a malonyl-[acp] | intracellular | 2.3.1.41 | MetaCyc_GJU4_863_MONOMER | -
MNXR36837_i | CO(2) + a 3-oxoacyl-[acp] + holo-[acyl-carrier protein] ⇌ a 2,3,4-saturated fatty acyl-[acp] + a malonyl-[acp] | intracellular | 2.3.1.41 | MetaCyc_GJU4_253_MONOMER or MetaCyc_GJU4_819_MONOMER or MetaCyc_GJU4_863_MONOMER | -
MNXR20331_i | H(+) + a trans-2-enoyl-[acyl-carrier protein] + NADPH ⇌ NADP(+) + a 2,3,4-saturated fatty acyl-[acp] | intracellular | 1.3.1.10 | MetaCyc_GJU4_863_MONOMER | -
MNXR63931_i | a 1,2-diacylglycerol-3-phosphate + holo-[acyl-carrier protein] ⇌ 1-acyl-sn-glycerol 3-phosphate + a 2,3,4-saturated fatty acyl-[acp] | intracellular | 2.3.1.51 | - | -
MNXR61130_i: acyl-ACP:sn-glycerol-3-phosphate 1-O-acyltransferase | sn-glycerol 3-phosphate(2-) + acyl-[acyl-carrier protein] ⇌ 1-acyl-sn-glycerol 3-phosphate + holo-[acyl-carrier protein] | intracellular | 2.3.1.15 | MetaCyc_GJU4_858_MONOMER | -
MNXR61131_i: acyl-ACP:1-acyl-sn-glycerol-3-phosphate 2-O-acyltransferase | a 1,2-diacylglycerol-3-phosphate + holo-[acyl-carrier protein] ⇌ 1-acyl-sn-glycerol 3-phosphate + acyl-[acyl-carrier protein] | intracellular | 2.3.1.51 | MetaCyc_GJU4_480_MONOMER or MetaCyc_GJU4_824_MONOMER | -
RXN-13835 | acyl-[acyl-carrier protein] + a reduced flavodoxin + dioxygen ⇌ a 7-hydroxy-long-chain acyl-[acp]: + an oxidized flavodoxin + H2O | intracellular | - | - | -
RXN-13837 | 7-oxoheptanoyl-[acyl-carrier-protein]: + an oxidized flavodoxin + H2O ⇌ a pimelyl-[acp] + a reduced flavodoxin + H(+) | intracellular | - | - | -
MNXR21513_i | H(+) + a pimelyl-[acp] + methanol ⇌ a pimelyl-[acp] methyl ester + H2O | intracellular | 3.1.1.85 | - | -
MNXR21512_i | H(+) + an enoylpimelyl-[acp] methyl ester + NADPH ⇌ a pimelyl-[acp] methyl ester + NADP(+) | intracellular | 1.3.1.10 | - | -
MNXR36761_i | H2O + NADP(+) + 6-methoxy-2-octaprenylhydroquinone ⇌ H(+) + 2-methoxy-6-(all-trans-octaprenyl)phenol + dioxygen + NADPH | intracellular | 1.14.13.- | - | -
MNXR22215_i | 2 Fe(2+) + 2 dioxygen ⇌ 2 Fe(3+) + 2 superoxide | intracellular | - | - | -
MNXR62621_i | H(+) + Fe(2+) + hydrogen peroxide ⇌ Fe(3+) + H2O + hydroxyl | intracellular | - | - | -
MNXR62372_i | H(+) + 8-oxo-dGTP ⇌ dGTP(3-) + hydroxyl | intracellular | - | - | -
MNXR62371_i | H(+) + 8-oxo-GTP ⇌ GTP + hydroxyl | intracellular | - | - | -
MNXR24366_i | H2O + dGTP(3-) + an oxidized flavodoxin ⇌ a reduced flavodoxin + GTP | intracellular | - | - | -
RXN-13991 | a 7,8-dihydroxy-long-chain acyl-[acp]: + dioxygen + a reduced flavodoxin ⇌ 7-oxoheptanoyl-[acyl-carrier-protein]: + an n-alkanal + 2 H2O + an oxidized flavodoxin | intracellular | - | - | -
RXN-13834 | acyl-[acyl-carrier protein] + 2 a reduced flavodoxin + 3 dioxygen ⇌ a pimelyl-[acp] + an n-alkanal + 2 an oxidized flavodoxin + 3 H2O + H(+) | intracellular | - | - | -
RXN-13836 | a 7-hydroxy-long-chain acyl-[acp]: + a reduced flavodoxin + dioxygen ⇌ a 7,8-dihydroxy-long-chain acyl-[acp]: + an oxidized flavodoxin + H2O | intracellular | - | - | -
MNXR24365_i | H2O + dATP + an oxidized flavodoxin ⇌ ATP + a reduced flavodoxin | intracellular | - | - | -
MNXR4893_i: superoxide:superoxide oxidoreductase | 2 H(+) + 2 superoxide ⇌ hydrogen peroxide + dioxygen | intracellular | 1.15.1.1 | MetaCyc_GJU4_308_MONOMER | -
MNXR62055_i | H2O + 3-demethylubiquinol-8 + an oxidized electron acceptor ⇌ 5-methoxy-2-methyl-3-octaprenylhydroquinone + AH2 + dioxygen | intracellular | 1.14.-.- | - | -
MNXR36762_i | H(+) + 5-methoxy-2-methyl-3-octaprenylhydroquinone + S-adenosyl-L-homocysteine ⇌ S-adenosyl-L-methionine + 6-methoxy-2-octaprenylhydroquinone | intracellular | 2.1.1.201 | MetaCyc_GJU4_454_MONOMER | -
MNXR57578_i | 2 H(+) + 2-iminoacetate + 5'-deoxyadenosine + L-methionine zwitterion + 4-methylphenol + an oxidized electron acceptor ⇌ S-adenosyl-L-methionine + AH2 + L-tyrosine zwitterion | intracellular | 4.1.99.19 | - | -
MNXR710_i | H(+) + S-adenosyl-L-homocysteine + menaquinol-8 ⇌ S-adenosyl-L-methionine + 2-demethylmenaquinol-8 | intracellular | 2.1.1.163 | MetaCyc_GJU4_454_MONOMER | -
MNXR59168_i: S-adenosyl-L-methionine:tRNA 5-methylaminomethyl-2-thiouridine methyltransferase | H(+) + S-adenosyl-L-homocysteine + tRNA containing 5-methylaminomethyl-2-thiouridylate ⇌ S-adenosyl-L-methionine + a tRNA containing 5-aminomethyl-2-thiouridine | intracellular | 2.1.1.61 | MetaCyc_GJU4_301_MONOMER | -
MNXR62389_i | S-adenosyl-L-homocysteine + malonyl-CoA methyl ester ⇌ S-adenosyl-L-methionine + malonyl-CoA | intracellular | 2.1.1.197 | - | -
MNXR63795_i | H(+) + a decanoyl-[acp] + malonyl-CoA ⇌ CoA + CO(2) + a 3-oxo-dodecanoyl-[acp] | intracellular | 2.3.1.41 | MetaCyc_GJU4_863_MONOMER | -
MNXR23874_i | H(+) + NADPH + a 3-oxo-dodecanoyl-[acp] ⇌ a (R)-3-hydroxydodecanoyl-[acp] + NADP(+) | intracellular | 1.1.1.100 | MetaCyc_GJU4_251_MONOMER or MetaCyc_GJU4_863_MONOMER | -
MNXR23875_i | H2O + a trans dodec-2-enoyl-[acp] ⇌ a (R)-3-hydroxydodecanoyl-[acp] | intracellular | 4.2.1.59 | - | -
MNXR64079_i | H(+) + a cis,cis-delta17,29-3-oxo-C48:2-[acp] + NADPH ⇌ a cis,cis-delta17,29-3-hydroxyC48:2-[acp] + NADP(+) | intracellular | 1.1.1.100 | MetaCyc_GJU4_251_MONOMER | -
MNXR64035_i | H(+) + a cis-delta9-3-oxo-C28:1-[acp] + NADPH ⇌ a cis-delta9-3-hydroxyC28:1-[acp] + NADP(+) | intracellular | 1.1.1.100 | MetaCyc_GJU4_251_MONOMER | -
MNXR64021_i | H(+) + a cis-delta11-3-oxo-C30:1-[acp] + NADPH ⇌ a cis-delta11-3-hydroxyC30:1-[acp] + NADP(+) | intracellular | 1.1.1.100 | MetaCyc_GJU4_251_MONOMER | -
MNXR64043_i | H(+) + a cis-delta21-3-oxo-C40:1-[acp] + NADPH ⇌ a cis-delta21-3-hydroxyC40:1-[acp] + NADP(+) | intracellular | 1.1.1.100 | MetaCyc_GJU4_251_MONOMER | -
MNXR64012_i | H(+) + a cis-delta19-3-oxo-C38:1-[acp] + NADPH ⇌ a cis-delta19-3-hydroxyC38:1-[acp] + NADP(+) | intracellular | 1.1.1.100 | MetaCyc_GJU4_251_MONOMER | -
MNXR64031_i | H(+) + a cis,cis-delta13,25-3-oxo-C44:2-[acp] + NADPH ⇌ a cis,cis-delta13,25-3-hydroxyC44:2-[acp] + NADP(+) | intracellular | 1.1.1.100 | MetaCyc_GJU4_251_MONOMER | -
MNXR23892_i | H(+) + a 3-oxo-cis-vaccenoyl-[acp] + NADPH ⇌ a (R)-3-hydroxy-cis-vaccenoyl-[acp] + NADP(+) | intracellular | 1.1.1.100 | MetaCyc_GJU4_251_MONOMER | -
MNXR23893_i | a (R)-3-hydroxy-cis-vaccenoyl-[acp] ⇌ a cis-vaccen-2-enoyl-[acp] + H2O | intracellular | 4.2.1.59 | - | -
MNXR23894_i | H(+) + a cis-vaccen-2-enoyl-[acp] + NADPH ⇌ a cis-vaccenoyl-[acp] + NADP(+) | intracellular | - | - | -
MNXR37890_i | H(+) + cis-vaccenate + holo-[acyl-carrier protein] ⇌ a cis-vaccenoyl-[acp] + H2O | intracellular | 3.1.2.14 | - | -
MNXR20965_i | H(+) + a 3-oxo-cis-≈íî7-tetradecenoyl-[acp] + NADPH ⇌ a 3R-hydroxy cis ≈íî7-tetradecenoyl-[acp] + NADP(+) | intracellular | 1.1.1.100 | MetaCyc_GJU4_251_MONOMER | -
MNXR20966_i | a 3R-hydroxy cis ≈íî7-tetradecenoyl-[acp] ⇌ a trans-≈íî3-cis-≈íî7-tetradecenoyl-[acp] + H2O | intracellular | 4.2.1.59 | - | -
MNXR20967_i | H(+) + a trans-≈íî3-cis-≈íî7-tetradecenoyl-[acp] + NADPH ⇌ a cis-≈íî7-tetradecenoyl-[acp] + NADP(+) | intracellular | 1.3.1.10 | - | -
MNXR37316_i | a 3-oxo-cis-≈íî9-hexadecenoyl-[acp] + CO(2) + holo-[acyl-carrier protein] ⇌ a cis-≈íî7-tetradecenoyl-[acp] + a malonyl-[acp] | intracellular | 2.3.1.41 | - | -
MNXR37831_i | 3 H2O + isobutyryl-CoA + 2 a malonyl-[acp] ⇌ CoA + 4 dioxygen + 8-methylnonenoate + 2 holo-[acyl-carrier protein] | intracellular | - | MetaCyc_GJU4_863_MONOMER | -
MNXR38007_i | 1-palmitoyl-sn-glycerol 3-phosphate + a palmitoyl-[acp] ⇌ dipalmitoyl phosphatidate + holo-[acyl-carrier protein] | intracellular | 2.3.1.51 | - | -
MNXR37931_i | a cis-≈íî3-decenoyl-[acp] + a malonyl-[acp] ⇌ a 3-oxo-cis-≈íî5-dodecenoyl-[acp] + CO(2) + holo-[acyl-carrier protein] | intracellular | - | MetaCyc_GJU4_253_MONOMER or MetaCyc_GJU4_819_MONOMER | -
MNXR24130_i | H(+) + a 3-oxo-cis-≈íî5-dodecenoyl-[acp] + NADPH ⇌ a 3R-hydroxy cis ≈íî5-dodecenoyl-[acp] + NADP(+) | intracellular | 1.1.1.100 | MetaCyc_GJU4_251_MONOMER | -
MNXR24131_i | a trans-≈íî3-cis-≈íî5-dodecenoyl-[acp] + H2O ⇌ a 3R-hydroxy cis ≈íî5-dodecenoyl-[acp] | intracellular | 4.2.1.59 | - | -
MNXR64085_i | H(+) + a cis,cis-delta11,29-3-oxo-C48:2-[acp] + NADPH ⇌ a cis,cis-delta11,29-3-hydroxy C48:2-[acp] + NADP(+) | intracellular | 1.1.1.100 | MetaCyc_GJU4_251_MONOMER | -
MNXR64074_i | H(+) + a cis,cis-delta21,39-3-oxo-C58:2-[acp] + NADPH ⇌ a cis,cis-delta21,39-3-hydroxyC58:2-[acp] + NADP(+) | intracellular | 1.1.1.100 | MetaCyc_GJU4_251_MONOMER | -
MNXR64040_i | H(+) + a cis,cis-delta7,19-3-oxo-C38:2-[acp] + NADPH ⇌ a cis,cis-delta7,19-3-hydroxyC38:2-[acp] + NADP(+) | intracellular | 1.1.1.100 | MetaCyc_GJU4_251_MONOMER | -
MNXR21510_i | H(+) + a 3-oxo-pimelyl-[acp] methyl ester + NADPH ⇌ a 3R-hydroxypimelyl-[acp] methyl ester + NADP(+) | intracellular | 1.1.1.100 | MetaCyc_GJU4_251_MONOMER | -
MNXR21511_i | a 3R-hydroxypimelyl-[acp] methyl ester ⇌ an enoylpimelyl-[acp] methyl ester + H2O | intracellular | 4.2.1.59 | - | -
MNXR64091_i | H(+) + a cis,cis-delta19,31-3-oxo-C50:2-[acp] + NADPH ⇌ a cis,cis-delta19,31-3-hydroxyC50:2-[acp] + NADP(+) | intracellular | 1.1.1.100 | MetaCyc_GJU4_251_MONOMER | -
MNXR24442_i | NADPH + a 3-oxo-behenoyl-[acp] ⇌ NADP(+) + a (R)-3-hydroxybehenoyl-[acp] | intracellular | 1.1.1.100 | MetaCyc_GJU4_251_MONOMER | -
MNXR24505_i | H2O + a trans-docos-2-enoyl-[acp] ⇌ a (R)-3-hydroxybehenoyl-[acp] | intracellular | 4.2.1.- | - | -
MNXR64024_i | H(+) + a cis,cis-delta5,23-3-oxo-C42:2-[acp] + NADPH ⇌ a cis,cis-delta5,23-3-hydroxyC42:2-[acp] + NADP(+) | intracellular | 1.1.1.100 | MetaCyc_GJU4_251_MONOMER | -
MNXR64017_i | H(+) + a cis,cis-delta15,33-3-oxo-C52:2-[acp] + NADPH ⇌ a cis,cis-delta15,33-3-hydroxy C52:2-[acp] + NADP(+) | intracellular | 1.1.1.100 | MetaCyc_GJU4_251_MONOMER | -
MNXR23932_i | H(+) + a 3-oxo-stearoyl-[acp] + NADPH ⇌ a (R)-3-hydroxystearoyl-[acp] + NADP(+) | intracellular | 1.1.1.100 | MetaCyc_GJU4_251_MONOMER | -
MNXR23933_i | a trans-octadec-2-enoyl-[acp] + H2O ⇌ a (R)-3-hydroxystearoyl-[acp] | intracellular | 4.2.1.59 | - | -
MNXR64080_i | H(+) + a cis-delta5-3-oxo-C24:1-[acp] + NADPH ⇌ a cis-delta5-3-hydroxyC24:1-[acp] + NADP(+) | intracellular | 1.1.1.100 | MetaCyc_GJU4_251_MONOMER | -
MNXR64056_i | H(+) + a cis,cis-delta7,25-3-oxo-C44:2-[acp] + NADPH ⇌ a cis,cis-delta7,25-3-hydroxyC44:2-[acp] + NADP(+) | intracellular | 1.1.1.100 | MetaCyc_GJU4_251_MONOMER | -
MNXR20969_i | H(+) + a 3-oxo-cis-≈íî9-hexadecenoyl-[acp] + NADPH ⇌ a 3R-hydroxy cis ≈íî9-hexadecenoyl-[acp] + NADP(+) | intracellular | 1.1.1.100 | MetaCyc_GJU4_251_MONOMER | -
MNXR20970_i | a 3R-hydroxy cis ≈íî9-hexadecenoyl-[acp] ⇌ a trans-≈íî3-cis-≈íî9-hexadecenoyl-[acp] + H2O | intracellular | 4.2.1.59 | - | -
MNXR20971_i | H(+) + a trans-≈íî3-cis-≈íî9-hexadecenoyl-[acp] + NADPH ⇌ NADP(+) + a palmitoleoyl-[acp] | intracellular | 1.3.1.10 | - | -
MNXR37888_i | H2O + a palmitoleoyl-[acp] ⇌ H(+) + holo-[acyl-carrier protein] + palmitoleate | intracellular | 3.1.2.14 | - | -
MNXR37315_i | a 3-oxo-cis-≈íî7-tetradecenoyl-[acp] + CO(2) + holo-[acyl-carrier protein] ⇌ a cis-≈íî5-dodecenoyl-[acp] + a malonyl-[acp] | intracellular | 2.3.1.41 | - | -
MNXR24132_i | H(+) + a trans-≈íî3-cis-≈íî5-dodecenoyl-[acp] + NADPH ⇌ a cis-≈íî5-dodecenoyl-[acp] + NADP(+) | intracellular | 1.3.1.10 | - | -
MNXR64086_i | H(+) + a cis-delta17-3-oxo-C36:1-[acp] + NADPH ⇌ a cis-delta17-3-hydroxyC36:1-[acp] + NADP(+) | intracellular | 1.1.1.100 | MetaCyc_GJU4_251_MONOMER | -
MNXR62733_i | H(+) + NADPH + 3-oxo-eicosatrienoyl-CoA ⇌ NADP(+) + 3-hydroxy-eicosatrienoyl-CoA | intracellular | 1.1.1.100 | MetaCyc_GJU4_251_MONOMER | -
MNXR64075_i | H(+) + a cis,cis-delta11,23-3-oxo-C42:2-[acp] + NADPH ⇌ a cis,cis-delta11,23-3-hydroxyC42:2-[acp] + NADP(+) | intracellular | 1.1.1.100 | MetaCyc_GJU4_251_MONOMER | -
MNXR64058_i | H(+) + a cis,cis-delta5,17-3-oxo-C36:2-[acp] + NADPH ⇌ a cis,cis-delta5,17-3-hydroxyC36:2[acp] + NADP(+) | intracellular | 1.1.1.100 | MetaCyc_GJU4_251_MONOMER | -
MNXR64025_i | H(+) + a cis,cis-delta17,35-3-oxo-C54:2-[acp] + NADPH ⇌ a cis,cis-delta17,35-3-hydroxyC54:2-[acp] + NADP(+) | intracellular | 1.1.1.100 | MetaCyc_GJU4_251_MONOMER | -